One subsystem of Clostridium difficile R20291 (csbl/Jenior_CdifficileGENRE_2021), a genome-scale metabolic model of Clostridioides difficile R20291: 13 reactions and 10 genes.
The model file names no subsystems; reactions are grouped by the subsystem or pathway that their identifiers have in BiGG, VMH, KEGG or MetaCyc, so a group may be only a fragment of its pathway.

1. dimethyallyl diphosphate:NADP+ oxidoreductase, EC 1.17.1.2
   NADPH + H+ + 1-Hydroxy-2-methyl-2-butenyl 4-diphosphate → H2O + NADP + DMAPP  (cytosol)
   Genes: 645463.3.peg.1828

2. Dimethylallyl-diphosphate:isopentenyl-diphosphate, EC 2.5.1.1
   Isopentenyldiphosphate + DMAPP ⇌ PPi + H+ + Geranyldiphosphate  (cytosol)
   Genes: 645463.3.peg.1110

3. Geranyl-diphosphate:isopentenyl-diphosphate geranyltrans-transferase, EC 2.5.1.10
   Isopentenyldiphosphate + Geranyldiphosphate ⇌ PPi + H+ + Farnesyldiphosphate  (cytosol)
   Genes: 645463.3.peg.1110 or 645463.3.peg.1110

4. trans,trans-Farnesyl-diphosphate:isopentenyl-diphosphate farnesyltranstransferase, EC 2.5.1.29
   Isopentenyldiphosphate + Farnesyldiphosphate → PPi + H+ + Geranylgeranyl diphosphate  (cytosol)
   Genes: 645463.3.peg.3326

5. Undecaprenyl diphosphate synthase, EC 2.5.1.31
   8 Isopentenyldiphosphate + Farnesyldiphosphate ⇌ 8 PPi + 8 H+ + Bactoprenyl diphosphate  (cytosol)
   Genes: 645463.3.peg.2188 or 645463.3.peg.2809

6. 1-Deoxy-D-xylulose-5-phosphate isomeroreductase, EC 1.1.1.267
   NADP + 2-C-methyl-D-erythritol4-phosphate ⇌ NADPH + H+ + 1-deoxy-D-xylulose5-phosphate  (cytosol)
   Genes: 645463.3.peg.2183

7. 1-hydroxy-2-methyl-2-(E)-butenyl 4-diphosphate reductase (dmpp), EC 1.17.1.2
   NADH + H+ + 1-Hydroxy-2-methyl-2-butenyl 4-diphosphate → H2O + NAD + DMAPP  (cytosol)
   Genes: 645463.3.peg.1828

8. ATP:(R)-mevalonate 5-phosphotransferase, EC 2.7.1.36
   ATP + Mevalonic acid → ADP + H+ + 5-phosphomevalonate  (cytosol)
   Genes: 645463.3.peg.1815

9. isopentenyl-diphosphate:NAD+ oxidoreductase, EC 1.17.1.2
   NADH + H+ + 1-Hydroxy-2-methyl-2-butenyl 4-diphosphate → H2O + NAD + Isopentenyldiphosphate  (cytosol)
   Genes: 645463.3.peg.1828

10. CTP: 2-C-Methyl-D-erythritol 4-phosphate cytidylyltransferase, EC 2.7.7.60
   CTP + 2-C-methyl-D-erythritol4-phosphate ⇌ PPi + 4--cytidine5-diphospho-2-C-methyl-D-erythritol  (cytosol)
   Genes: 645463.3.peg.48

11. ATP:4-(Cytidine 5'-diphospho)-2-C-methyl-D-erythritol 2-phosphotransferase, EC 2.7.1.148
   ATP + 4--cytidine5-diphospho-2-C-methyl-D-erythritol → ADP + H+ + 2-phospho-4--cytidine5-diphospho-2-C-methyl-D-erythritol  (cytosol)
   Genes: 645463.3.peg.3609

12. 2-Phospho-4-(cytidine 5'-diphospho)-2-C-methyl-D-erythritol CMP-lyase (cyclizing), EC 4.6.1.12
   2-phospho-4--cytidine5-diphospho-2-C-methyl-D-erythritol ⇌ CMP + 2-C-methyl-D-erythritol2-4-cyclodiphosphate  (cytosol)
   Genes: 645463.3.peg.49

13. isopentenyl-diphosphate:NAD(P)+ oxidoreductase, EC 1.17.1.2
   NADPH + H+ + 1-Hydroxy-2-methyl-2-butenyl 4-diphosphate → H2O + NADP + Isopentenyldiphosphate  (cytosol)
   Genes: 645463.3.peg.1828

Genes: 645463.3.peg.1828, 645463.3.peg.3326, 645463.3.peg.2183, 645463.3.peg.49, 645463.3.peg.3609, 645463.3.peg.1815, 645463.3.peg.48, 645463.3.peg.1110, 645463.3.peg.2188, 645463.3.peg.2809

Subsystem: Terpenoid backbone biosynthesis